AGORA2 Staphylococcus aureus subsp aureus VC40: genome-scale metabolic model of Staphylococcus aureus subsp aureus VC40 (version 2.01)
AGORA2 reconstructs the metabolism of human-associated microbes: drafts from KBase/ModelSEED refined with the DEMETER pipeline (Heinken et al. 2023, PMID 36658342).

The model has 1432 reactions, 1193 metabolites and 834 genes. Metabolites by compartment: cytosol 1017, extracellular space 176.

Subsystems (reactions, genes):
- Transport, extracellular: 199, 147
- Exchange/demand reaction: 193, 111
- Glycerophospholipid metabolism: 161, 22
- Fatty acid synthesis: 124, 11
- Cell wall biosynthesis: 74, 32
- Nucleotide interconversion: 67, 30
- Valine, leucine, and isoleucine metabolism: 33, 26
- Glycolysis/gluconeogenesis: 33, 32
- Ubiquinone and other terpenoid-quinone biosynthesis: 24, 11
- Arginine and proline metabolism: 24, 26
- Folate metabolism: 24, 18
- Pyrimidine synthesis: 23, 14
- Pyruvate metabolism: 22, 26
- Glycine, serine, alanine, and threonine metabolism: 22, 23
- Citric acid cycle: 21, 21
- Pentose phosphate pathway: 20, 19
- Methionine and cysteine metabolism: 19, 21
- Peptide metabolism: 18, 3
- Histidine metabolism: 17, 16
- Reactions with no subsystem: 15, 21
- Vitamin B2 metabolism: 14, 13
- Aminosugar metabolism: 13, 16
- Drug metabolism: 12, 5
- Vitamin B12 metabolism: 11, 3
- CoA synthesis: 11, 11
- Purine synthesis: 11, 11
- Phenylalanine metabolism: 11, 12
- Purine catabolism: 10, 9
- Heme synthesis: 10, 10
- Pyrimidine catabolism: 10, 4
- NAD metabolism: 10, 8
- Galactose metabolism: 9, 6
- Tryptophan metabolism: 9, 14
- Fatty acid oxidation: 9, 8
- Thiamine metabolism: 9, 9
- Lysine metabolism: 8, 10
- Alanine and aspartate metabolism: 8, 9
- Glutamate metabolism: 7, 8
- Terpenoid backbone biosynthesis: 7, 5
- Glyoxylate and dicarboxylate metabolism: 7, 9
- Glutathione metabolism: 6, 4
- Urea cycle: 6, 7
- Cholesterol metabolism: 6, 5
- Fructose and mannose metabolism: 6, 7
- Propanoate metabolism: 5, 7
- Butanoate metabolism: 5, 5
- Biotin metabolism: 5, 6
- Squalene and cholesterol synthesis: 5, 5
- Starch and sucrose metabolism: 5, 3
- Unassigned: 5, 4
- Beta-alanine metabolism: 4, 3
- Nucleotide salvage pathway: 4, 4
- Vitamin B6 metabolism: 3, 4
- Pentose and glucuronate interconversions: 3, 3
- Tetrahydrobiopterin metabolism: 3, 2
- Naphthalene degradation: 3, 1
- Inositol phosphate metabolism: 3, 1
- Tyrosine metabolism: 3, 5
- ROS detoxification: 3, 8
- Polycyclic aromatic hydrocarbon degradation: 2, 1
- Aminobenzoate degradation: 2, 2
- Methane metabolism: 2, 2
- Oxidative phosphorylation: 2, 5
- tRNA Charging: 2, 2
- Nitrogen metabolism: 2, 1
- Sulfur metabolism: 2, 4
- Benzoate degradation: 1, 1
- Miscellaneous: 1, 0
- Selenoamino acid metabolism: 1, 1
- Biosynthesis of siderophore group nonribosomal peptides: 1, 1
- Lipoate metabolism: 1, 2
- Others: 1, 1